KBase model GCF_000026605.1: genome-scale metabolic model of Streptococcus equi subsp. zooepidemicus

The model has 921 reactions, 865 metabolites and 508 genes. Metabolites by compartment: cytosol 783, extracellular space 82.
The model file names no subsystems; reactions are grouped by the subsystem or pathway that their identifiers have in BiGG, VMH, KEGG or MetaCyc, so a group may be only a fragment of its pathway.

Subsystems (reactions, genes):
- Reactions with no subsystem: 221, 157
- Exchange and demand reactions: 84, 0
- Pyrimidine metabolism: 56, 37
- Purine metabolism: 54, 36
- Transport: 46, 34
- Glycerophospholipid metabolism: 41, 7
- Transport, Inner Membrane: 28, 44
- Fatty acid biosynthesis: 21, 9
- Glycolysis / Gluconeogenesis: 18, 17
- Porphyrin and chlorophyll metabolism: 18, 3
- Folate biosynthesis: 15, 9
- Phenylalanine, tyrosine and tryptophan biosynthesis: 14, 7
- Amino sugar and nucleotide sugar metabolism: 13, 16
- Pantothenate and CoA biosynthesis: 12, 7
- Nicotinate and nicotinamide metabolism: 12, 7
- Pentose phosphate pathway: 12, 16
- Cysteine and methionine metabolism: 11, 7
- Glycine, serine and threonine metabolism: 11, 8
- Ubiquinone and other terpenoid-quinone biosynthesis: 11, 2
- Terpenoid backbone biosynthesis: 10, 7
- Arginine and proline metabolism: 9, 5
- Riboflavin metabolism: 9, 1
- Histidine metabolism: 9, 0
- Pentose and glucuronate interconversions: 8, 7
- Valine, leucine and isoleucine degradation: 8, 3
- Peptidoglycan biosynthesis: 7, 4
- Starch and sucrose metabolism: 7, 6
- Alanine, aspartate and glutamate metabolism: 7, 7
- Galactose metabolism: 7, 12
- Streptomycin biosynthesis: 6, 6
- Alternate Carbon Metabolism: 6, 5
- Vitamin B6 metabolism: 6, 3
- Fatty acid elongation: 6, 2
- One carbon pool by folate: 6, 4
- Inorganic Ion Transport and Metabolism: 5, 12
- Pyruvate metabolism: 5, 10
- Lysine biosynthesis: 5, 0
- Thiamine metabolism: 5, 1
- Cofactor and Prosthetic Group Biosynthesis: 4, 1
- Glycerolipid metabolism: 3, 4
- Fructose and mannose metabolism: 3, 4
- Synthesis and degradation of ketone bodies: 3, 4
- Propanoate metabolism: 3, 5
- Ascorbate and aldarate metabolism: 3, 1
- D-Glutamine and D-glutamate metabolism: 3, 3
- Glutathione metabolism: 3, 4
- Valine, leucine and isoleucine biosynthesis: 3, 0
- Methane metabolism: 2, 2
- Taurine and hypotaurine metabolism: 2, 3
- Inositol phosphate metabolism: 2, 1
- Phenylalanine metabolism: 2, 1
- Oxidative Phosphorylation: 2, 1
- Transport, Outer Membrane Porin: 2, 2
- Carbon fixation in photosynthetic organisms: 2, 4
- superpathway of chorismate metabolism: 2, 1
- Lysine degradation: 2, 2
- D-Alanine metabolism: 2, 1
- Glyoxylate and dicarboxylate metabolism: 2, 3
- Transport, extracellular: 2, 1
- long-chain fatty acid activation: 2, 1
- beta-Alanine metabolism: 2, 0
- Valine, leucine, and isoleucine metabolism: 2, 0
- S-adenosyl-L-methionine cycle I: 1, 1
- (aminomethyl)phosphonate degradation: 1, 1
- Cysteine Metabolism: 1, 1
- Transport, Vacuolar: 1, 0
- Purine and Pyrimidine Biosynthesis: 1, 1
- Fatty Acid Degradation: 1, 2
- glycerol degradation I: 1, 1
- superpathway of phospholipid biosynthesis I (bacteria): 1, 2
- Peptidoglycan Metabolism: 1, 1
- Lipoic acid metabolism: 1, 1
- superoxide radicals degradation: 1, 1
- Nitrogen metabolism: 1, 1
- rubber biosynthesis: 1, 1
- glycerol degradation V: 1, 3
- ATP biosynthesis: 1, 5
- Carbohydrates and related molecules: 1, 1
- Butanoate metabolism: 1, 1
- acetoin degradation: 1, 4
- enterobacterial common antigen biosynthesis: 1, 1
- Channel-type facilitator: 1, 2
- Nucleotide Metabolism: 1, 1
- superpathway of histidine, purine, and pyrimidine biosynthesis: 1, 1
- sedoheptulose bisphosphate bypass: 1, 1
- Transport, periplasmatic: 1, 10
- Fatty acid activation: 1, 1
- Benzoate degradation: 1, 1
- Citric Acid Cycle: 1, 0
- Teichoic acid biosynthesis: 1, 0
- L-lysine biosynthesis I: 1, 0
- Threonine and Lysine Metabolism: 1, 0
- poly(ribitol phosphate) wall teichoic acid biosynthesis I (B. subtilis): 1, 0
- Fatty acid synthesis: 1, 0
- superpathway of branched chain amino acid biosynthesis: 1, 0
- Toluene degradation: 1, 0

Biomass reaction GramPositiveBiomass auto biomass: 41.2914 ATP + 0.00793966 NAD + 0.00793966 NADP + 0.00793966 CoA + 0.00793966 FAD + 0.00793966 Pyridoxal phosphate + 0.00793966 S-Adenosyl-L-methionine + 0.261005 L-Glutamate + 0.00793966 Heme + 0.00793966 Mn2+ + 0.409331 Glycine + 0.00793966 Zn2+ + 0.267561 L-Alanine + 0.0424026 GTP + 0.323695 L-Lysine + 0.148326 L-Aspartate + 0.00793966 GSH + 0.00793966 Sulfate + 0.193398 L-Arginine + 0.0261242 CTP + 0.261005 L-Glutamine + 0.216753 L-Serine + 0.00793966 TPP + 0.00793966 Cu2+ + 0.113498 L-Methionine + 0.0282247 UTP + 0.00793966 Ca2+ + 0.0544956 L-Tryptophan + 0.176189 L-Phenylalanine + 41.257 H+ + 0.11104 L-Tyrosine + 0.056954 L-Cysteine + 0.00793966 Tetrahydrofolate + 0.00793966 Cl- + 0.34746 L-Leucine + 0.0157223 dATP + 0.00793966 Putrescine + 0.0819482 L-Histidine + 0.161028 L-Proline + 0.148326 L-Asparagine + 0.00793966 Co2+ + 0.307716 L-Valine + 0.186842 L-Threonine + 0.00793966 Calomide + 0.00793966 10-Formyltetrahydrofolate + 0.00793966 K+ + 0.00793966 Riboflavin + 0.0111534 dGTP + 0.00793966 Mg + 0.00793966 Spermidine + 0.270429 L-Isoleucine + 0.00793966 5-Methyltetrahydrofolate + 0.0111534 dCTP + 0.0157223 TTP + 0.00793966 Siroheme + 0.00180606 Bactoprenyl diphosphate + 0.00793966 Fe2+ + 0.00793966 fe3 + 0.00180606 tcam + 0.00793966 ACP + 0.00793966 2-Demethylmenaquinone 8 + 0.00793966 Menaquinone 8 + 0.00858713 phosphatidylethanolamine dioctadecanoyl + 0.00858713 Phosphatidylglycerol dioctadecanoyl + 0.00793966 Ubiquinone-8 + 0.00180606 Peptidoglycan polymer (n subunits) + 0.00180606 glycerol teichoic acid (n=45), linked, unsubstituted + 0.00180606 glycerol teichoic acid (n=45), linked, D-ala substituted + 0.00180606 glycerol teichoic acid (n=45), linked, glucose substituted + 0.00858713 Diisoheptadecanoylphosphatidylethanolamine + 0.00858713 Dianteisoheptadecanoylphosphatidylethanolamine + 0.00858713 Diisoheptadecanoylphosphatidylglycerol + 0.00858713 Dianteisoheptadecanoylphosphatidylglycerol + 0.00180606 Stearoyllipoteichoic acid (n=24), linked, unsubstituted + 0.00180606 Isoheptadecanoyllipoteichoic acid (n=24), linked, unsubstituted + 0.00180606 Anteisoheptadecanoyllipoteichoic acid (n=24), linked, unsubstituted + 0.00180606 Stearoyllipoteichoic acid (n=24), linked, glucose substituted + 0.00180606 Isoheptadecanoyllipoteichoic acid (n=24), linked, glucose substituted + 0.00180606 Anteisoheptadecanoyllipoteichoic acid (n=24), linked, glucose substituted + 0.00180606 Stearoyllipoteichoic acid (n=24), linked, N-acetyl-D-glucosamine + 0.00180606 Isoheptadecanoyllipoteichoic acid (n=24), linked, N-acetyl-D-glucosamine + 0.00180606 Anteisoheptadecanoyllipoteichoic acid (n=24), linked, N-acetyl-D-glucosamine + 0.00180606 Stearoyllipoteichoic acid (n=24), linked, D-alanine substituted + 0.00180606 Isoheptadecanoyllipoteichoic acid (n=24), linked, D-alanine substituted + 0.00180606 Anteisoheptadecanoyllipoteichoic acid (n=24), linked, D-alanine substituted + 0.00858713 Stearoylcardiolipin (B. subtilis) + 0.00858713 Isoheptadecanoylcardiolipin (B. subtilis) + 0.00858713 Anteisoheptadecanoylcardiolipin (B. subtilis) + Protein biosynthesis + DNA replication + RNA transcription => 45.354 H2O + 41.257 ADP + 41.2491 Phosphate + 0.184898 PPi + 0.00793966 Dimethylbenzimidazole + 0.00793966 Cobinamide + Biomass + 0.00793966 apo-ACP + 0.00722423 Peptidoglycan polymer (n-1 subunits)